# Cardiolipin Biosynthesis CL(a-13:0/i-20:0/i-12:0/a-15:0) (SMP0047945, PW048851)

Organism: Homo sapiens
Category: Disease

## Steps
1. NADH + Dihydroxyacetone phosphate + Hydrogen Ion => NAD + Glycerol 3-phosphate; catalysed by Glycerol-3-phosphate dehydrogenase [NAD(+)], cytoplasmic (GPD1)
2. Anteisotridecanoyl-CoA + Glycerol 3-phosphate => Coenzyme A + LPA(a-13:0/0:0); catalysed by Glycerol-3-phosphate acyltransferase 1, mitochondrial (GPAM)
3. LPA(a-13:0/0:0) + Isoeicosanoyl-CoA => Coenzyme A + PA(a-13:0/i-20:0); catalysed by 1-acyl-sn-glycerol-3-phosphate acyltransferase epsilon (AGPAT5)
4. Cytidine triphosphate + PA(a-13:0/i-20:0) => CDP-DG(a-13:0/i-20:0) + Pyrophosphate; catalysed by Phosphatidate cytidylyltransferase 2 (CDS2); EC 2.7.7.41
5. CDP-DG(a-13:0/i-20:0) + Glycerol 3-phosphate => Cytidine monophosphate + PGP(a-13:0/i-20:0); catalysed by CDP-diacylglycerol--glycerol-3-phosphate 3-phosphatidyltransferase, mitochondrial (PGS1); EC 2.7.8.5
6. Water + PGP(a-13:0/i-20:0) => PG(a-13:0/i-20:0) + Phosphate; catalysed by Phosphatidylglycerophosphatase and protein-tyrosine phosphatase 1 (PTPMT1)
7. CDP-DG(i-12:0/a-15:0) + PG(a-13:0/i-20:0) => CL(a-13:0/i-20:0/i-12:0/a-15:0) + Cytidine monophosphate; catalysed by Cardiolipin synthase (CRLS1)

## Linked pathways
Glycolysis via Dihydroxyacetone phosphate

## Proteins
Phosphatidate cytidylyltransferase 2 (CDS2, O95674); Cardiolipin synthase (CRLS1, Q9UJA2); CDP-diacylglycerol--glycerol-3-phosphate 3-phosphatidyltransferase, mitochondrial (PGS1, Q32NB8); Glycerol-3-phosphate acyltransferase 1, mitochondrial (GPAM, Q9HCL2); Glycerol-3-phosphate dehydrogenase [NAD(+)], cytoplasmic (GPD1, P21695); Phosphatidylglycerophosphatase and protein-tyrosine phosphatase 1 (PTPMT1, Q8WUK0); 1-acyl-sn-glycerol-3-phosphate acyltransferase epsilon (AGPAT5, Q9NUQ2)

## Metabolites
Anteisotridecanoyl-CoA; CDP-DG(a-13:0/i-20:0); CDP-DG(i-12:0/a-15:0); CL(a-13:0/i-20:0/i-12:0/a-15:0); Coenzyme A; Cytidine monophosphate; Cytidine triphosphate; Dihydroxyacetone phosphate; Glycerol 3-phosphate; Hydrogen Ion; Isoeicosanoyl-CoA; LPA(a-13:0/0:0); NAD; NADH; PA(a-13:0/i-20:0); PG(a-13:0/i-20:0); PGP(a-13:0/i-20:0); Phosphate; Pyrophosphate; Water

## Summary
Cardiolipin (CL) is an important component of the inner mitochondrial membrane where it constitutes about 20% of the total lipid composition. It is essential for the optimal function of numerous enzymes that are involved in mitochondrial energy metabolism. (Wikipedia) Cardiolipin biosynthesis occurs mainly in the mitochondria, but there also exists an alternative synthesis route for CDP-diacylglycerol that takes place in the endoplasmic reticulum. This second route may supplement this pathway. All membrane-localized enzymes are coloured dark green in the image. First, dihydroxyacetone phosphate (or glycerone phosphate) from glycolysis is used by the cytosolic enzyme glycerol-3-phosphate dehydrogenase [NAD(+)] to synthesize sn-glycerol 3-phosphate. Second, the mitochondrial outer membrane enzyme glycerol-3-phosphate acyltransferase esterifies an acyl-group to the sn-1 position of sn-glycerol 3-phosphate to form 1-acyl-sn-glycerol 3-phosphate (lysophosphatidic acid or LPA). Third, the enzyme 1-acyl-sn-glycerol-3-phosphate acyltransferase converts LPA into phosphatidic acid (PA or 1,2-diacyl-sn-glycerol 3-phosphate) by esterifying an acyl-group to the sn-2 position of the glycerol backbone. PA is then transferred to the inner mitochondrial membrane to continue cardiolipin synthesis. Fourth, magnesium-dependent phosphatidate cytidylyltransferase catalyzes the conversion of PA into CDP-diacylglycerol. Fifth, CDP-diacylglycerol--glycerol-3-phosphate 3-phosphatidyltransferase synthesizes phosphatidylglycerophosphate (PGP). Sixth, phosphatidylglycerophosphatase and protein-tyrosine phosphatase dephosphorylates PGP to form phosphatidylglycerol (PG). Last, cardiolipin synthase catalyzes the synthesis of cardiolipin by transferring a phosphatidyl group from a second CDP-diacylglycerol to PG. It requires a divalent metal cation cofactor. Newly synthesized cardiolipins undergo remodeling, a process carried out by the enzyme tafazzin. A mutated tafazzin gene disrupts this post-synthetic remodeling and causes Barth syndrome (BTHS), an X-linked human disease (PMID: 16973164). BTHS patients seem to lack acyl specificity and consequently, many potential cardiolipin species can exist (PMID: 16226238).

## References
PMID 16678169, PMID 21173190, PMID 22409430, PMID 18238778, PMID 16460752, PMID 24549054, PMID 7772607, PMID 14702039, PMID 17974005